De Novo Triacylglycerol Biosynthesis TG(18:0/24:0/22:1(13Z)) (SMP0018381, PW019256)

Organism: Homo sapiens
Category: Metabolite Pathway / Metabolic

Steps:
1. NADH + Dihydroxyacetone phosphate + Hydrogen Ion => NAD + Glycerol 3-phosphate; enzyme: Glycerol-3-phosphate dehydrogenase [NAD(+)], cytoplasmic (GPD1)
2. Stearoyl-CoA + Glycerol 3-phosphate => Coenzyme A + LPA(18:0/0:0); enzyme: Glycerol-3-phosphate acyltransferase 1, mitochondrial (GPAM)
3. Tetracosanoyl-CoA + LPA(18:0/0:0) => Coenzyme A + PA(18:0/24:0); enzyme: 1-acyl-sn-glycerol-3-phosphate acyltransferase alpha (AGPAT1)
4. Water + PA(18:0/24:0) => DG(18:0/24:0/0:0) + Phosphate; enzyme: Phosphatidate phosphatase LPIN1 (LPIN1)
5. DG(18:0/24:0/0:0) + Erucoyl-CoA => Coenzyme A + TG(18:0/24:0/22:1(13Z)); enzyme: Diacylglycerol O-acyltransferase 1 (DGAT1)

Linked pathways:
Glycolysis via Dihydroxyacetone phosphate

Proteins:
Glycerol-3-phosphate acyltransferase 1, mitochondrial (GPAM, Q9HCL2); Glycerol-3-phosphate dehydrogenase [NAD(+)], cytoplasmic (GPD1, P21695); 1-acyl-sn-glycerol-3-phosphate acyltransferase alpha (AGPAT1, Q99943); Diacylglycerol O-acyltransferase 1 (DGAT1, O75907); Phosphatidate phosphatase LPIN1 (LPIN1, Q14693)

Metabolites:
Coenzyme A; DG(18:0/24:0/0:0); Dihydroxyacetone phosphate; Erucoyl-CoA; Glycerol 3-phosphate; Hydrogen Ion; LPA(18:0/0:0); NAD; NADH; PA(18:0/24:0); Phosphate; Stearoyl-CoA; TG(18:0/24:0/22:1(13Z)); Tetracosanoyl-CoA; Water

Description:
A triglyceride (TG, triacylglycerol, TAG, or triacylglyceride) is an ester derived from glycerol and three fatty acids. Triglycerides are the main constituents of body fat in humans and other animals, as well as vegetable fat. They are also present in the blood to enable the bidirectional transference of adipose fat and blood glucose from the liver, and are a major component of human skin oils. (Wikipedia) De novo biosynthesis of triglycerides is also known as the phosphatidic acid pathway, and it is mainly associated with the liver and adipose tissue. All membrane-localized enzymes are coloured dark green in the image. First, dihydroxyacetone phosphate (or glycerone phosphate) from glycolysis is used by the cytosolic enzyme glycerol-3-phosphate dehydrogenase [NAD(+)] to synthesize sn-glycerol 3-phosphate. Second, the mitochondrial outer membrane enzyme glycerol-3-phosphate acyltransferase esterifies an acyl-group to the sn-1 position of sn-glycerol 3-phosphate to form 1-acyl-sn-glycerol 3-phosphate (lysophosphatidic acid or LPA). The next three steps are localized to the endoplasmic reticulum membrane. The enzyme 1-acyl-sn-glycerol-3-phosphate acyltransferase converts LPA into phosphatidic acid (1,2-diacyl-sn-glycerol 3-phosphate) by esterifying an acyl-group to the sn-2 position of the glycerol backbone. Next, magnesium-dependent phosphatidate phosphatase catalyzes the conversion of phosphatidic acid into diacylglycerol. Last, the enzyme diacylglycerol O-acyltransferase synthesizes triacylglycerol from diacylglycerol and a fatty acyl-CoA.

References:
PMID 18238778, PMID 21873652, PMID 16214399, PMID 8944226, PMID 24549054, PMID 7772607, PMID 14702039, PMID 17974005